Biosynthesis of secondary metabolites - Azoarcus olearius BH72 (part 1 of 3)
KEGG pathway azo01110
Organism: Azoarcus olearius BH72 (Prokaryotes > Bacteria > Betaproteobacteria > Azoarcus)
Genes are placed on KEGG's reference pathway by orthology. The organism may not use every step.
Class: Pathway map

Valine/isoleucine biosynthesis, pyruvate => valine / 2-oxobutanoate => isoleucine (module M00019, complete in this genome):
1) Pyruvate <=> (S)-2-Acetolactate. (S)-2-Acetolactate + CO2 <=> 2 Pyruvate (R00226, EC 2.2.1.6). Catalysed by acetolactate synthase I/II/III large subunit: ilvB (azo1034), alsS (azo2474), ilvI (azo3154); acetolactate synthase I/III small subunit: ilvN (azo1035), ilvH (azo3155).
2) (S)-2-Acetolactate <=> 3-Hydroxy-3-methyl-2-oxobutanoic acid (R05071, EC 1.1.1.86). Catalysed by ketol-acid reductoisomerase: ilvC (azo3156).
3) 3-Hydroxy-3-methyl-2-oxobutanoic acid <=> (R)-2,3-Dihydroxy-3-methylbutanoate. (R)-2,3-Dihydroxy-3-methylbutanoate + NADP+ <=> 3-Hydroxy-3-methyl-2-oxobutanoic acid + NADPH + H+ (R04440, EC 1.1.1.86). Catalysed by ketol-acid reductoisomerase: ilvC.
* Alternative to steps 2-3: (S)-2-Acetolactate => (R)-2,3-Dihydroxy-3-methylbutanoate. (R)-2,3-Dihydroxy-3-methylbutanoate + NADP+ <=> (S)-2-Acetolactate + NADPH + H+ (R04439, EC 1.1.1.86). Catalysed by ketol-acid reductoisomerase: ilvC.
4) (R)-2,3-Dihydroxy-3-methylbutanoate <=> 3-Methyl-2-oxobutanoic acid. (R)-2,3-Dihydroxy-3-methylbutanoate <=> 3-Methyl-2-oxobutanoic acid + H2O (R04441, EC 4.2.1.9). Catalysed by dihydroxy-acid dehydratase: ilvD (azo0632).
5) 3-Methyl-2-oxobutanoic acid <=> L-Valine. L-Valine + 2-Oxoglutarate <=> 3-Methyl-2-oxobutanoic acid + L-Glutamate (R01214, EC 2.6.1.42). Catalysed by branched-chain amino acid aminotransferase: ilvE1 (azo0133), ilvE2 (azo2775).
6) New starting compound: 2-Oxobutanoate <=> (S)-2-Aceto-2-hydroxybutanoate. Pyruvate + 2-Oxobutanoate <=> (S)-2-Aceto-2-hydroxybutanoate + CO2 (R08648, EC 2.2.1.6). Catalysed by acetolactate synthase I/II/III large subunit: ilvB, alsS, ilvI; acetolactate synthase I/III small subunit: ilvN, ilvH.
7) (S)-2-Aceto-2-hydroxybutanoate <=> (R)-3-Hydroxy-3-methyl-2-oxopentanoate (R05069, EC 1.1.1.86). Catalysed by ketol-acid reductoisomerase: ilvC.
8) (R)-3-Hydroxy-3-methyl-2-oxopentanoate <=> (R)-2,3-Dihydroxy-3-methylpentanoate. (R)-2,3-Dihydroxy-3-methylpentanoate + NADP+ <=> (R)-3-Hydroxy-3-methyl-2-oxopentanoate + NADPH + H+ (R05068, EC 1.1.1.86). Catalysed by ketol-acid reductoisomerase: ilvC.
9) (R)-2,3-Dihydroxy-3-methylpentanoate <=> (S)-3-Methyl-2-oxopentanoic acid. (R)-2,3-Dihydroxy-3-methylpentanoate <=> (S)-3-Methyl-2-oxopentanoic acid + H2O (R05070, EC 4.2.1.9). Catalysed by dihydroxy-acid dehydratase: ilvD.
10) (S)-3-Methyl-2-oxopentanoic acid <=> L-Isoleucine. L-Isoleucine + 2-Oxoglutarate <=> (S)-3-Methyl-2-oxopentanoic acid + L-Glutamate (R02199, EC 2.6.1.42). Catalysed by branched-chain amino acid aminotransferase: ilvE1, ilvE2.

Histidine biosynthesis, PRPP => histidine (module M00026, complete in this genome):
1) 5-Phospho-alpha-D-ribose 1-diphosphate <=> 1-(5-Phospho-D-ribosyl)-ATP. 1-(5-Phospho-D-ribosyl)-ATP + Diphosphate <=> ATP + 5-Phospho-alpha-D-ribose 1-diphosphate (R01071, EC 2.4.2.17). Catalysed by ATP phosphoribosyltransferase: hisG (azo0817); ATP phosphoribosyltransferase regulatory subunit: hisZ (azo0937).
2) 1-(5-Phospho-D-ribosyl)-ATP <=> Phosphoribosyl-AMP. 1-(5-Phospho-D-ribosyl)-ATP + H2O <=> Phosphoribosyl-AMP + Diphosphate (R04035, EC 3.6.1.31). Catalysed by phosphoribosyl-ATP pyrophosphohydrolase: hisE (azo3342).
3) Phosphoribosyl-AMP <=> 5-(5-Phospho-D-ribosylaminoformimino)-1-(5-phosphoribosyl)-imidazole-4-carboxamide. Phosphoribosyl-AMP + H2O <=> 5-(5-Phospho-D-ribosylaminoformimino)-1-(5-phosphoribosyl)-imidazole-4-carboxamide (R04037, EC 3.5.4.19). Catalysed by phosphoribosyl-AMP cyclohydrolase: hisI (azo3343).
4) 5-(5-Phospho-D-ribosylaminoformimino)-1-(5-phosphoribosyl)-imidazole-4-carboxamide <=> N-(5'-Phospho-D-1'-ribulosylformimino)-5-amino-1-(5''-phospho-D-ribosyl)-4-imidazolecarboxamide (R04640, EC 5.3.1.16). Catalysed by phosphoribosylformimino-5-aminoimidazole carboxamide ribotide isomerase: hisA (azo3345).
5) N-(5'-Phospho-D-1'-ribulosylformimino)-5-amino-1-(5''-phospho-D-ribosyl)-4-imidazolecarboxamide <=> D-erythro-1-(Imidazol-4-yl)glycerol 3-phosphate. N-(5'-Phospho-D-1'-ribulosylformimino)-5-amino-1-(5''-phospho-D-ribosyl)-4-imidazolecarboxamide + L-Glutamine <=> D-erythro-1-(Imidazol-4-yl)glycerol 3-phosphate + 1-(5'-Phosphoribosyl)-5-amino-4-imidazolecarboxamide + L-Glutamate (R04558, EC 4.3.2.10). Catalysed by imidazole glycerol-phosphate synthase subunit HisF: hisF (azo3344); imidazole glycerol-phosphate synthase subunit HisH: hisH (azo3346).
6) D-erythro-1-(Imidazol-4-yl)glycerol 3-phosphate <=> 3-(Imidazol-4-yl)-2-oxopropyl phosphate. D-erythro-1-(Imidazol-4-yl)glycerol 3-phosphate <=> 3-(Imidazol-4-yl)-2-oxopropyl phosphate + H2O (R03457, EC 4.2.1.19). Catalysed by imidazoleglycerol-phosphate dehydratase: hisB (azo3347).
7) 3-(Imidazol-4-yl)-2-oxopropyl phosphate <=> L-Histidinol phosphate. L-Histidinol phosphate + 2-Oxoglutarate <=> 3-(Imidazol-4-yl)-2-oxopropyl phosphate + L-Glutamate (R03243, EC 2.6.1.9). Catalysed by histidinol-phosphate aminotransferase: hisC1 (azo1069), hisC2 (azo3348).
8) L-Histidinol phosphate <=> L-Histidinol. L-Histidinol phosphate + H2O <=> L-Histidinol + Orthophosphate (R03013, EC 3.1.3.15). Catalysed by histidinol-phosphatase: imp (azo3824); histidinol-phosphatase: azo3139.
9) L-Histidinol <=> L-Histidinal. L-Histidinol + NAD+ <=> L-Histidinal + NADH + H+ (R03012, EC 1.1.1.23). Catalysed by histidinol dehydrogenase: hisD (azo0818).
10) L-Histidinal <=> L-Histidine. L-Histidinal + H2O + NAD+ <=> L-Histidine + NADH + H+ (R01163, EC 1.1.1.23). Catalysed by histidinol dehydrogenase: hisD.

Heme biosynthesis, plants and bacteria, glutamate => heme (module M00121, complete in this genome):
1) L-Glutamate <=> L-Glutamyl-tRNA(Glu). tRNA(Glu) + L-Glutamate + ATP <=> L-Glutamyl-tRNA(Glu) + Diphosphate + AMP (R05578, EC 6.1.1.17). Catalysed by glutamyl-tRNA synthetase: gltX2 (azo1479).
2) L-Glutamyl-tRNA(Glu) <=> (S)-4-Amino-5-oxopentanoate. L-Glutamyl-tRNA(Glu) + NADPH + H+ <=> (S)-4-Amino-5-oxopentanoate + tRNA(Glu) + NADP+ (R04109, EC 1.2.1.70). Catalysed by glutamyl-tRNA reductase: azo0980.
3) (S)-4-Amino-5-oxopentanoate <=> 5-Aminolevulinate. 5-Aminolevulinate <=> (S)-4-Amino-5-oxopentanoate (R02272, EC 5.4.3.8). Catalysed by glutamate-1-semialdehyde 2,1-aminomutase: hemL (azo3449).
4) 5-Aminolevulinate <=> Porphobilinogen. 2 5-Aminolevulinate <=> Porphobilinogen + 2 H2O (R00036, EC 4.2.1.24). Catalysed by porphobilinogen synthase: hemB (azo2821).
5) Porphobilinogen <=> Hydroxymethylbilane. 4 Porphobilinogen + H2O <=> Hydroxymethylbilane + 4 Ammonia (R00084, EC 2.5.1.61). Catalysed by hydroxymethylbilane synthase: hemC (azo0993).
6) Hydroxymethylbilane <=> Uroporphyrinogen III. Hydroxymethylbilane <=> Uroporphyrinogen III + H2O (R03165, EC 4.2.1.75). Catalysed by uroporphyrinogen-III synthase: hemD (azo0994).
7) Uroporphyrinogen III <=> Coproporphyrinogen III. Uroporphyrinogen III <=> Coproporphyrinogen III + 4 CO2 (R03197, EC 4.1.1.37). Catalysed by uroporphyrinogen decarboxylase: hemE (azo3979).
8) Coproporphyrinogen III <=> Protoporphyrinogen IX. Coproporphyrinogen III + Oxygen <=> Protoporphyrinogen IX + 2 CO2 + 2 H2O (R03220, EC 1.3.3.3). Catalysed by coproporphyrinogen III oxidase: hemF (azo2896). Alternatively: Coproporphyrinogen III + 2 S-Adenosyl-L-methionine <=> Protoporphyrinogen IX + 2 CO2 + 2 L-Methionine + 2 5'-Deoxyadenosine (R06895, EC 1.3.98.3). Catalysed by oxygen-independent coproporphyrinogen III oxidase: hemN (azo1352).
9) Protoporphyrinogen IX => Protoporphyrin. Protoporphyrinogen IX + 3 Acceptor <=> Protoporphyrin + 3 Reduced acceptor (R12605, EC 1.3.99.-). Catalysed by protoporphyrinogen IX oxidase: azo1754, azo3494.
10) Protoporphyrin <=> Heme. Protoporphyrin + Fe2+ <=> Heme + 2 H+ (R00310, EC 4.98.1.1). Catalysed by protoporphyrin/coproporphyrin ferrochelatase: hemH (azo2582).

Ubiquinone biosynthesis, prokaryotes, chorismate (+ polyprenyl-PP) => ubiquinol (module M00117, complete in this genome):
1) Chorismate <=> 4-Hydroxybenzoate. 4-Hydroxybenzoate + Pyruvate <=> Chorismate (R01302, EC 4.1.3.40). Catalysed by chorismate lyase: ubiC (azo0478); chorismate lyase / 3-hydroxybenzoate synthase: azo3920.
2) 4-Hydroxybenzoate + all-trans-Polyprenyl diphosphate <=> 4-Hydroxy-3-polyprenylbenzoate. all-trans-Polyprenyl diphosphate + 4-Hydroxybenzoate <=> 4-Hydroxy-3-polyprenylbenzoate + Diphosphate (R05000, EC 2.5.1.39). Catalysed by 4-hydroxybenzoate polyprenyltransferase: ubiA (azo0479).
3) 4-Hydroxy-3-polyprenylbenzoate <=> 2-Polyprenylphenol. 2-Polyprenylphenol + CO2 <=> 4-Hydroxy-3-polyprenylbenzoate (R04985, EC 4.1.1.98). Catalysed by 4-hydroxy-3-polyprenylbenzoate decarboxylase: yigC (azo3658); flavin prenyltransferase: ubiX (azo3814).
4) 2-Polyprenylphenol <=> 2-Polyprenyl-6-hydroxyphenol. 2-Polyprenylphenol + NADPH + H+ + Oxygen <=> 2-Polyprenyl-6-hydroxyphenol + NADP+ + H2O (R08768, EC 1.14.13.240). Catalysed by 2-polyprenylphenol 6-hydroxylase: azo0723.
5) 2-Polyprenyl-6-hydroxyphenol <=> 2-Polyprenyl-6-methoxyphenol. 2-Polyprenyl-6-hydroxyphenol + S-Adenosyl-L-methionine <=> 2-Polyprenyl-6-methoxyphenol + S-Adenosyl-L-homocysteine (R08769, EC 2.1.1.222). Catalysed by 2-polyprenyl-6-hydroxyphenyl methylase / 3-demethylubiquinone-9 3-methyltransferase: ubiG (azo2589).
6) 2-Polyprenyl-6-methoxyphenol <=> 2-Methoxy-6-all-trans-polyprenyl-1,4-benzoquinol. 2-Polyprenyl-6-methoxyphenol + Oxygen <=> 2-Methoxy-6-all-trans-polyprenyl-1,4-benzoquinol + H2O (R12658, EC 1.14.13.-). Catalysed by 2-octaprenyl-6-methoxyphenol hydroxylase: ubiH (azo2891).
7) 2-Methoxy-6-all-trans-polyprenyl-1,4-benzoquinol <=> 5-Methoxy-2-methyl-3-(all-trans-polyprenyl)benzene-1,4-diol. S-Adenosyl-L-methionine + 2-Methoxy-6-all-trans-polyprenyl-1,4-benzoquinol <=> S-Adenosyl-L-homocysteine + 5-Methoxy-2-methyl-3-(all-trans-polyprenyl)benzene-1,4-diol (R09737, EC 2.1.1.201). Catalysed by demethylmenaquinone methyltransferase / 2-methoxy-6-polyprenyl-1,4-benzoquinol methylase: ubiE1 (azo0162), ubiE2 (azo3949).
8) 5-Methoxy-2-methyl-3-(all-trans-polyprenyl)benzene-1,4-diol <=> 3-Demethylubiquinol. 5-Methoxy-2-methyl-3-(all-trans-polyprenyl)benzene-1,4-diol + Reduced acceptor + Oxygen <=> 3-Demethylubiquinol + Acceptor + H2O (R12067, EC 1.14.99.60). Catalysed by 3-demethoxyubiquinol 3-hydroxylase: azo2762.
9) 3-Demethylubiquinol <=> Ubiquinol. S-Adenosyl-L-methionine + 3-Demethylubiquinol <=> S-Adenosyl-L-homocysteine + Ubiquinol (R12657, EC 2.1.1.64). Catalysed by 2-polyprenyl-6-hydroxyphenyl methylase / 3-demethylubiquinone-9 3-methyltransferase: ubiG.

Ubiquinone biosynthesis, O2-independent, prokaryotes, chorismate (+ polyprenyl-PP) => ubiquinol (module M00989, complete in this genome):
1) Chorismate <=> 4-Hydroxybenzoate. Reaction R01302 (ubiC, azo3920), as in step 1 of module M00117.
2) 4-Hydroxybenzoate + all-trans-Polyprenyl diphosphate <=> 4-Hydroxy-3-polyprenylbenzoate. Reaction R05000 (ubiA), as in step 2 of module M00117.
3) 4-Hydroxy-3-polyprenylbenzoate <=> 2-Polyprenylphenol. Reaction R04985 (yigC, ubiX), as in step 3 of module M00117.
4) 2-Polyprenylphenol <=> 2-Polyprenyl-6-hydroxyphenol. 2-Polyprenylphenol + Prephenate + Acceptor <=> 2-Polyprenyl-6-hydroxyphenol + Phenylpyruvate + CO2 + Reduced acceptor (R13439, EC 1.97.1.15). Catalysed by 2-(all-trans-polyprenyl)phenol 6-hydroxylase (prephenate) UbiU: azo0374; 2-(all-trans-polyprenyl)phenol 6-hydroxylase (prephenate) UbiV: azo0373.
5) 2-Polyprenyl-6-hydroxyphenol <=> 2-Polyprenyl-6-methoxyphenol. Reaction R08769 (ubiG), as in step 5 of module M00117.
6) 2-Polyprenyl-6-methoxyphenol <=> 2-Methoxy-6-all-trans-polyprenyl-1,4-benzoquinol. 2-Polyprenyl-6-methoxyphenol + Prephenate + Acceptor <=> 2-Methoxy-6-all-trans-polyprenyl-1,4-benzoquinol + Phenylpyruvate + CO2 + Reduced acceptor (R13440, EC 1.97.1.15). Catalysed by 2-(all-trans-polyprenyl)phenol 6-hydroxylase (prephenate) UbiU: azo0374; 2-(all-trans-polyprenyl)phenol 6-hydroxylase (prephenate) UbiV: azo0373.
7) 2-Methoxy-6-all-trans-polyprenyl-1,4-benzoquinol <=> 5-Methoxy-2-methyl-3-(all-trans-polyprenyl)benzene-1,4-diol. Reaction R09737 (ubiE1, ubiE2), as in step 7 of module M00117.
8) 5-Methoxy-2-methyl-3-(all-trans-polyprenyl)benzene-1,4-diol <=> 3-Demethylubiquinol. 5-Methoxy-2-methyl-3-(all-trans-polyprenyl)benzene-1,4-diol + Prephenate + Acceptor <=> 3-Demethylubiquinol + Phenylpyruvate + CO2 + Reduced acceptor (R13441, EC 1.97.1.15). Catalysed by 2-(all-trans-polyprenyl)phenol 6-hydroxylase (prephenate) UbiU: azo0374; 2-(all-trans-polyprenyl)phenol 6-hydroxylase (prephenate) UbiV: azo0373.
9) 3-Demethylubiquinol <=> Ubiquinol. Reaction R12657 (ubiG), as in step 9 of module M00117.

Shikimate pathway, phosphoenolpyruvate + erythrose-4P => chorismate (module M00022, complete in this genome):
1) Phosphoenolpyruvate + D-Erythrose 4-phosphate <=> 2-Dehydro-3-deoxy-D-arabino-heptonate 7-phosphate. Phosphoenolpyruvate + D-Erythrose 4-phosphate + H2O <=> 2-Dehydro-3-deoxy-D-arabino-heptonate 7-phosphate + Orthophosphate (R01826, EC 2.5.1.54). Catalysed by 3-deoxy-7-phosphoheptulonate synthase: aroF (azo1669), aroG (azo2788).
2) 2-Dehydro-3-deoxy-D-arabino-heptonate 7-phosphate <=> 3-Dehydroquinate. 2-Dehydro-3-deoxy-D-arabino-heptonate 7-phosphate <=> 3-Dehydroquinate + Orthophosphate (R03083, EC 4.2.3.4). Catalysed by 3-dehydroquinate synthase: aroB (azo3644).
3) 3-Dehydroquinate <=> 3-Dehydroshikimate. 3-Dehydroquinate <=> 3-Dehydroshikimate + H2O (R03084, EC 4.2.1.10). Catalysed by 3-dehydroquinate dehydratase II: aroQ (azo0865).
4) 3-Dehydroshikimate <=> Shikimate. Shikimate + NADP+ <=> 3-Dehydroshikimate + NADPH + H+ (R02413, EC 1.1.1.25). Catalysed by shikimate dehydrogenase: aroE (azo0707).
5) Shikimate <=> Shikimate 3-phosphate. ATP + Shikimate <=> ADP + Shikimate 3-phosphate (R02412, EC 2.7.1.71). Catalysed by shikimate kinase: aroK (azo3645).
6) Shikimate 3-phosphate <=> 5-O-(1-Carboxyvinyl)-3-phosphoshikimate. Phosphoenolpyruvate + Shikimate 3-phosphate <=> Orthophosphate + 5-O-(1-Carboxyvinyl)-3-phosphoshikimate (R03460, EC 2.5.1.19). Catalysed by 3-phosphoshikimate 1-carboxyvinyltransferase: aroA (azo1071).
7) 5-O-(1-Carboxyvinyl)-3-phosphoshikimate <=> Chorismate. 5-O-(1-Carboxyvinyl)-3-phosphoshikimate <=> Chorismate + Orthophosphate (R01714, EC 4.2.3.5). Catalysed by chorismate synthase: aroC (azo1036).

Tryptophan biosynthesis, chorismate => tryptophan (module M00023, complete in this genome):
1) Chorismate <=> Anthranilate. Chorismate + Ammonia <=> Anthranilate + Pyruvate + H2O (R00985, EC 4.1.3.27). Catalysed by anthranilate synthase component I: trpE (azo3325); anthranilate synthase component II: trpG (azo3324). Alternatively: Chorismate + L-Glutamine <=> Anthranilate + Pyruvate + L-Glutamate (R00986, EC 4.1.3.27). Catalysed by anthranilate synthase component I: trpE; anthranilate synthase component II: trpG.
2) Anthranilate <=> N-(5-Phospho-D-ribosyl)anthranilate. N-(5-Phospho-D-ribosyl)anthranilate + Diphosphate <=> Anthranilate + 5-Phospho-alpha-D-ribose 1-diphosphate (R01073, EC 2.4.2.18). Catalysed by anthranilate phosphoribosyltransferase: trpD (azo3323).
3) N-(5-Phospho-D-ribosyl)anthranilate <=> 1-(2-Carboxyphenylamino)-1-deoxy-D-ribulose 5-phosphate (R03509, EC 5.3.1.24). Catalysed by phosphoribosylanthranilate isomerase: trpF (azo1046).
4) 1-(2-Carboxyphenylamino)-1-deoxy-D-ribulose 5-phosphate <=> Indoleglycerol phosphate. 1-(2-Carboxyphenylamino)-1-deoxy-D-ribulose 5-phosphate <=> Indoleglycerol phosphate + CO2 + H2O (R03508, EC 4.1.1.48). Catalysed by indole-3-glycerol phosphate synthase: trpC (azo3322).
5) Indoleglycerol phosphate <=> L-Tryptophan. L-Serine + Indoleglycerol phosphate <=> L-Tryptophan + D-Glyceraldehyde 3-phosphate + H2O (R02722, EC 4.2.1.20). Catalysed by tryptophan synthase alpha chain: trpA (azo1048); tryptophan synthase beta chain: trpB (azo1047).

Glyoxylate cycle (module M00012, complete in this genome):
1) Acetyl-CoA + Oxaloacetate <=> Citrate. Citrate + CoA <=> Acetyl-CoA + H2O + Oxaloacetate (R00351, EC 2.3.3.1). Catalysed by citrate synthase: gltA (azo1554).
2) Citrate <=> cis-Aconitate. Citrate <=> cis-Aconitate + H2O (R01325, EC 4.2.1.3). Catalysed by aconitate hydratase 2 / 2-methylisocitrate dehydratase: acnB (azo1534); aconitate hydratase A / 2-methylisocitrate dehydratase: acnA (azo1533).
3) cis-Aconitate <=> Isocitrate. Isocitrate <=> cis-Aconitate + H2O (R01900, EC 4.2.1.3). Catalysed by aconitate hydratase 2 / 2-methylisocitrate dehydratase: acnB; aconitate hydratase A / 2-methylisocitrate dehydratase: acnA.
4) Isocitrate <=> Glyoxylate. Isocitrate <=> Succinate + Glyoxylate (R00479, EC 4.1.3.1). Catalysed by isocitrate/methylisocitrate lyase: aceA (azo1117).
5) Acetyl-CoA + Glyoxylate <=> (S)-Malate. (S)-Malate + CoA <=> Acetyl-CoA + H2O + Glyoxylate (R00472, EC 2.3.3.9). Catalysed by malate synthase: aceB (azo1159).
6) (S)-Malate <=> Oxaloacetate. (S)-Malate + NAD+ <=> Oxaloacetate + NADH + H+ (R00342, EC 1.1.1.37). Catalysed by malate dehydrogenase: mdh (azo1547).

Threonine biosynthesis, aspartate => homoserine => threonine (module M00018, complete in this genome):
1) L-Aspartate <=> 4-Phospho-L-aspartate. ATP + L-Aspartate <=> ADP + 4-Phospho-L-aspartate (R00480, EC 2.7.2.4). Catalysed by aspartate kinase: lysC (azo3115).
2) 4-Phospho-L-aspartate <=> L-Aspartate 4-semialdehyde. L-Aspartate 4-semialdehyde + Orthophosphate + NADP+ <=> 4-Phospho-L-aspartate + NADPH + H+ (R02291, EC 1.2.1.11). Catalysed by aspartate-semialdehyde dehydrogenase: asd (azo1042).
3) L-Aspartate 4-semialdehyde <=> L-Homoserine. L-Homoserine + NAD+ <=> L-Aspartate 4-semialdehyde + NADH + H+ (R01773, EC 1.1.1.3). Catalysed by homoserine dehydrogenase: hom (azo2081). Alternatively: L-Homoserine + NADP+ <=> L-Aspartate 4-semialdehyde + NADPH + H+ (R01775, EC 1.1.1.3). Catalysed by homoserine dehydrogenase: hom.
4) L-Homoserine <=> O-Phospho-L-homoserine. ATP + L-Homoserine <=> ADP + O-Phospho-L-homoserine (R01771, EC 2.7.1.39). Catalysed by phosphoserine / homoserine phosphotransferase: thrH (azo3743); homoserine kinase type II: thrB (azo3604).
5) O-Phospho-L-homoserine <=> L-Threonine. O-Phospho-L-homoserine + H2O <=> L-Threonine + Orthophosphate (R01466, EC 4.2.3.1). Catalysed by threonine synthase: thrC (azo2080).

Trehalose biosynthesis, D-glucose-1P => trehalose (module M00565, complete in this genome):
1) D-Glucose 1-phosphate <=> ADP-glucose. ATP + D-Glucose 1-phosphate <=> Diphosphate + ADP-glucose (R00948, EC 2.7.7.27). Catalysed by glucose-1-phosphate adenylyltransferase: glgC (azo1797).
2) ADP-glucose <=> Amylose. ADP-glucose + Amylose <=> ADP + Amylose (R02421, EC 2.4.1.21). Catalysed by starch synthase: glgA (azo1801).
3) Amylose <=> Starch (R02110, EC 2.4.1.18). Catalysed by 1,4-alpha-glucan branching enzyme: glgB1 (azo1725), glgB2 (azo1796).
4) Starch <=> Maltodextrin. Starch + n H2O <=> (n+1) Maltodextrin (R11261, EC 3.2.1.68). Catalysed by isoamylase: glgX (azo1794).
5) Maltodextrin <=> 1-alpha-D-[(1->4)-alpha-D-Glucosyl](n-1)-alpha-D-glucopyranoside (R01824, EC 5.4.99.15). Catalysed by (1->4)-alpha-D-glucan 1-alpha-D-glucosylmutase: azo1799.
6) 1-alpha-D-[(1->4)-alpha-D-Glucosyl](n-1)-alpha-D-glucopyranoside <=> alpha,alpha-Trehalose. 1-alpha-D-[(1->4)-alpha-D-Glucosyl](n-1)-alpha-D-glucopyranoside + H2O <=> alpha,alpha-Trehalose + Maltodextrin (R11256, EC 3.2.1.141). Catalysed by maltooligosyltrehalose trehalohydrolase: treZ (azo1798).

Leucine biosynthesis, 2-oxoisovalerate => 2-oxoisocaproate (module M00432, complete in this genome):
1) 3-Methyl-2-oxobutanoic acid + Acetyl-CoA <=> alpha-Isopropylmalate. alpha-Isopropylmalate + CoA <=> Acetyl-CoA + 3-Methyl-2-oxobutanoic acid + H2O (R01213, EC 2.3.3.13). Catalysed by 2-isopropylmalate synthase: leuA1 (azo3162), leuA2 (azo3523).
2) alpha-Isopropylmalate <=> (2R,3S)-3-Isopropylmalate. alpha-Isopropylmalate <=> 2-Isopropylmaleate + H2O (R03968, EC 4.2.1.33). Catalysed by 3-isopropylmalate/(R)-2-methylmalate dehydratase large subunit: leuC (azo1039); 3-isopropylmalate/(R)-2-methylmalate dehydratase small subunit: leuD (azo1040). Then: (2R,3S)-3-Isopropylmalate <=> 2-Isopropylmaleate + H2O (R04001, EC 4.2.1.33). Catalysed by 3-isopropylmalate/(R)-2-methylmalate dehydratase large subunit: leuC; 3-isopropylmalate/(R)-2-methylmalate dehydratase small subunit: leuD.
3) (2R,3S)-3-Isopropylmalate => 4-Methyl-2-oxopentanoate. (2R,3S)-3-Isopropylmalate + NAD+ <=> (2S)-2-Isopropyl-3-oxosuccinate + NADH + H+ (R04426, EC 1.1.1.85). Catalysed by 3-isopropylmalate dehydrogenase: leuB (azo1041). Then: 4-Methyl-2-oxopentanoate + CO2 <=> (2S)-2-Isopropyl-3-oxosuccinate (R01652). Non-enzymatic.

dTDP-L-Rha biosynthesis, Glc-1P => dTDP-L-Rha (module M00793, complete in this genome):
1) D-Glucose 1-phosphate <=> dTDP-glucose. dTTP + D-Glucose 1-phosphate <=> Diphosphate + dTDP-glucose (R02328, EC 2.7.7.24). Catalysed by glucose-1-phosphate thymidylyltransferase: rmlA (azo1875).
2) dTDP-glucose <=> dTDP-4-oxo-6-deoxy-D-glucose. dTDP-glucose <=> dTDP-4-oxo-6-deoxy-D-glucose + H2O (R06513, EC 4.2.1.46). Catalysed by dTDP-glucose 4,6-dehydratase: rmlB (azo1877).
3) dTDP-4-oxo-6-deoxy-D-glucose <=> dTDP-4-dehydro-beta-L-rhamnose (R06514, EC 5.1.3.13). Catalysed by dTDP-4-dehydrorhamnose 3,5-epimerase: rmlC (azo1874).
4) dTDP-4-dehydro-beta-L-rhamnose <=> dTDP-L-rhamnose. dTDP-L-rhamnose + NADP+ <=> dTDP-4-dehydro-beta-L-rhamnose + NADPH + H+ (R02777, EC 1.1.1.133). Catalysed by dTDP-4-dehydrorhamnose reductase: azo1876.

Phenylalanine biosynthesis, chorismate => phenylpyruvate => phenylalanine (module M00024, complete in this genome):
1) Chorismate <=> Prephenate (R01715, EC 5.4.99.5). Catalysed by chorismate mutase / prephenate dehydratase: pheA (azo1068).
2) Prephenate <=> Phenylpyruvate. Prephenate <=> Phenylpyruvate + H2O + CO2 (R01373, EC 4.2.1.51). Catalysed by chorismate mutase / prephenate dehydratase: pheA.
3) Phenylpyruvate <=> L-Phenylalanine. L-Phenylalanine + 2-Oxoglutarate <=> Phenylpyruvate + L-Glutamate (R00694, EC 2.6.1.57, 2.6.1.9). Catalysed by histidinol-phosphate aminotransferase: hisC1, hisC2; aromatic-amino-acid transaminase: tyrB (azo1610).

Cysteine biosynthesis, serine => cysteine (module M00021, complete in this genome):
1) L-Serine <=> O-Acetyl-L-serine. L-Serine + Acetyl-CoA <=> O-Acetyl-L-serine + CoA (R00586, EC 2.3.1.30). Catalysed by serine O-acetyltransferase: srpH (azo0366), nifP (azo0550), cysE (azo2019).
2) O-Acetyl-L-serine + Hydrogen sulfide <=> L-Cysteine. O-Acetyl-L-serine + Hydrogen sulfide <=> L-Cysteine + Acetate (R00897, EC 2.5.1.47). Catalysed by cysteine synthase: cysK (azo2399).

Riboflavin biosynthesis, plants and bacteria, GTP => riboflavin/FMN/FAD (module M00125, partly present):
1) GTP <=> 2,5-Diamino-6-(5-phospho-D-ribosylamino)pyrimidin-4(3H)-one. GTP + 4 H2O <=> Formate + 2,5-Diamino-6-(5-phospho-D-ribosylamino)pyrimidin-4(3H)-one + 2 Orthophosphate (R00425, EC 3.5.4.25). Catalysed by 3,4-dihydroxy 2-butanone 4-phosphate synthase / GTP cyclohydrolase II: ribAB (azo0319).
2) 2,5-Diamino-6-(5-phospho-D-ribosylamino)pyrimidin-4(3H)-one <=> 5-Amino-6-(5'-phosphoribosylamino)uracil. 2,5-Diamino-6-(5-phospho-D-ribosylamino)pyrimidin-4(3H)-one + H2O <=> 5-Amino-6-(5'-phosphoribosylamino)uracil + Ammonia (R03459, EC 3.5.4.26). Catalysed by diaminohydroxyphosphoribosylaminopyrimidine deaminase / 5-amino-6-(5-phosphoribosylamino)uracil reductase: ribD (azo2803).
3) 5-Amino-6-(5'-phosphoribosylamino)uracil <=> 5-Amino-6-(5'-phospho-D-ribitylamino)uracil. 5-Amino-6-(5'-phospho-D-ribitylamino)uracil + NADP+ <=> 5-Amino-6-(5'-phosphoribosylamino)uracil + NADPH + H+ (R03458, EC 1.1.1.193). Catalysed by diaminohydroxyphosphoribosylaminopyrimidine deaminase / 5-amino-6-(5-phosphoribosylamino)uracil reductase: ribD.
4) 5-Amino-6-(5'-phospho-D-ribitylamino)uracil <=> 5-Amino-6-(1-D-ribitylamino)uracil. Reaction R07280. No gene is listed for this step.
5) New starting compound: D-Ribulose 5-phosphate <=> L-3,4-Dihydroxybutan-2-one 4-phosphate. D-Ribulose 5-phosphate <=> L-3,4-Dihydroxybutan-2-one 4-phosphate + Formate (R07281, EC 4.1.99.12). Catalysed by 3,4-dihydroxy 2-butanone 4-phosphate synthase / GTP cyclohydrolase II: ribAB.
6) 5-Amino-6-(1-D-ribitylamino)uracil + L-3,4-Dihydroxybutan-2-one 4-phosphate <=> 6,7-Dimethyl-8-(D-ribityl)lumazine. 5-Amino-6-(1-D-ribitylamino)uracil + L-3,4-Dihydroxybutan-2-one 4-phosphate <=> 6,7-Dimethyl-8-(D-ribityl)lumazine + 2 H2O + Orthophosphate (R04457, EC 2.5.1.78). Catalysed by 6,7-dimethyl-8-ribityllumazine synthase: ribH (azo0318).
7) 6,7-Dimethyl-8-(D-ribityl)lumazine <=> Riboflavin. 2 6,7-Dimethyl-8-(D-ribityl)lumazine <=> Riboflavin + 5-Amino-6-(1-D-ribitylamino)uracil (R00066, EC 2.5.1.9). Catalysed by riboflavin synthase: ribE (azo0320).
8) Riboflavin <=> FMN. ATP + Riboflavin <=> ADP + FMN (R00549, EC 2.7.1.26). Catalysed by riboflavin kinase / FMN adenylyltransferase: ribF (azo1206).
9) FMN <=> FAD. ATP + FMN <=> Diphosphate + FAD (R00161, EC 2.7.7.2). Catalysed by riboflavin kinase / FMN adenylyltransferase: ribF.

C5 isoprenoid biosynthesis, non-mevalonate pathway (module M00096, partly present):
1) D-Glyceraldehyde 3-phosphate + Pyruvate <=> 1-Deoxy-D-xylulose 5-phosphate. Pyruvate + D-Glyceraldehyde 3-phosphate <=> 1-Deoxy-D-xylulose 5-phosphate + CO2 (R05636, EC 2.2.1.7). Catalysed by 1-deoxy-D-xylulose-5-phosphate synthase: dxs (azo1198).
2) 1-Deoxy-D-xylulose 5-phosphate <=> 2-C-Methyl-D-erythritol 4-phosphate. 2-C-Methyl-D-erythritol 4-phosphate + NADP+ <=> 1-Deoxy-D-xylulose 5-phosphate + NADPH + H+ (R05688, EC 1.1.1.267). Catalysed by 1-deoxy-D-xylulose-5-phosphate reductoisomerase: dxr (azo1903).
